Anaplerotic Reactions in an organism or community that the file does not name
Subsystem of C_comes (behzadk/ParaGEM), a genome-scale metabolic model of an organism or community that the file does not name. It holds 4 reactions and 3 genes.
The model file names no subsystems; reactions are grouped by the subsystem or pathway that their identifiers have in BiGG, VMH, KEGG or MetaCyc, so a group may be only a fragment of its pathway.

reaction | equation | compartment | EC | gene rule | PMID
ME1: Malic enzyme (NAD) | L-Malate + NAD+ => CO2 + NADH + Pyruvate | cytosol | 1.1.1.39 | EEG89776_1 | -
ME2: Malic enzyme (NADP) | L-Malate + NADP+ => CO2 + NADPH + Pyruvate | cytosol | 1.1.1.40 | EEG89776_1 | -
PPA: Inorganic diphosphatase | H2O + Diphosphate => H+ + 2 Phosphate | cytosol | 3.6.1.1 | EEG89791_1 | -
PPCK: Phosphoenolpyruvate carboxykinase | ATP + Oxaloacetate => ADP + CO2 + Phosphoenolpyruvate | cytosol | 4.1.1.49 | EEG88438_1 | -